A KEGG organism pathway
Organism: Bacteroides caecimuris (Prokaryotes > Bacteria > Bacteroidota > Bacteroides)
The steps and any description are KEGG's general ones. This genome's genes are matched to them by orthology.
Only part of this genome's gene assignments is listed here.

## Reaction sequence 1
(1) alpha-D-Glucose => alpha-D-Glucose 6-phosphate. ATP + alpha-D-Glucose <=> ADP + alpha-D-Glucose 6-phosphate (R01786, EC 2.7.1.2). Catalysed by glucokinase: A4V03_04705, A4V03_15525, A4V03_19015.
(2) alpha-D-Glucose 6-phosphate <=> D-Fructose 6-phosphate (R13199, EC 5.3.1.9). Catalysed by glucose-6-phosphate isomerase: A4V03_13745.
(3) D-Fructose 6-phosphate => D-Fructose 1,6-bisphosphate. ATP + D-Fructose 6-phosphate <=> ADP + D-Fructose 1,6-bisphosphate (R00756, EC 2.7.1.11). Catalysed by 6-phosphofructokinase 1: A4V03_13445; ATP-dependent phosphofructokinase / diphosphate-dependent phosphofructokinase: A4V03_19170.
(4) D-Fructose 1,6-bisphosphate <=> Glycerone phosphate + D-Glyceraldehyde 3-phosphate (R01068, EC 4.1.2.13). Catalysed by fructose-bisphosphate aldolase, class II: A4V03_12445.
(5) Glycerone phosphate <=> D-Glyceraldehyde 3-phosphate. D-Glyceraldehyde 3-phosphate <=> Glycerone phosphate (R01015, EC 5.3.1.1). Catalysed by triosephosphate isomerase (TIM): A4V03_01605.
(6) D-Glyceraldehyde 3-phosphate <=> 3-Phospho-D-glyceroyl phosphate. D-Glyceraldehyde 3-phosphate + Orthophosphate + NAD+ <=> 3-Phospho-D-glyceroyl phosphate + NADH + H+ (R01061, EC 1.2.1.12). Catalysed by glyceraldehyde 3-phosphate dehydrogenase (phosphorylating): A4V03_02730.
(7) 3-Phospho-D-glyceroyl phosphate <=> 3-Phospho-D-glycerate. ATP + 3-Phospho-D-glycerate <=> ADP + 3-Phospho-D-glyceroyl phosphate (R01512, EC 2.7.2.3). Catalysed by phosphoglycerate kinase: A4V03_12355.
(8) 3-Phospho-D-glycerate <=> 2-Phospho-D-glycerate. 2-Phospho-D-glycerate <=> 3-Phospho-D-glycerate (R01518, EC 5.4.2.12). Catalysed by 2,3-bisphosphoglycerate-independent phosphoglycerate mutase: A4V03_19510; 2,3-bisphosphoglycerate-independent phosphoglycerate mutase: A4V03_14605.
(9) 2-Phospho-D-glycerate <=> Phosphoenolpyruvate. 2-Phospho-D-glycerate <=> Phosphoenolpyruvate + H2O (R00658, EC 4.2.1.11). Catalysed by enolase 1/2/3: A4V03_04315.
(10) Phosphoenolpyruvate => Pyruvate. ATP + Pyruvate <=> ADP + Phosphoenolpyruvate (R00200, EC 2.7.1.40). Catalysed by pyruvate kinase: A4V03_17395.

## Reaction sequence 2
(1) beta-D-Glucose 6-phosphate => D-Glucono-1,5-lactone 6-phosphate. beta-D-Glucose 6-phosphate + NADP+ <=> D-Glucono-1,5-lactone 6-phosphate + NADPH + H+ (R02736, EC 1.1.1.363, 1.1.1.49). Catalysed by glucose-6-phosphate 1-dehydrogenase: A4V03_07030. Alternatively: beta-D-Glucose 6-phosphate + NAD+ <=> D-Glucono-1,5-lactone 6-phosphate + NADH + H+ (R10907, EC 1.1.1.363). Catalysed by glucose-6-phosphate 1-dehydrogenase: A4V03_07030.
(2) D-Glucono-1,5-lactone 6-phosphate => 6-Phospho-D-gluconate. D-Glucono-1,5-lactone 6-phosphate + H2O <=> 6-Phospho-D-gluconate (R02035, EC 3.1.1.31). Catalysed by 6-phosphogluconolactonase: A4V03_07035.
(3) 6-Phospho-D-gluconate => D-Ribulose 5-phosphate. 6-Phospho-D-gluconate + NADP+ <=> D-Ribulose 5-phosphate + CO2 + NADPH + H+ (R01528, EC 1.1.1.44). Catalysed by 6-phosphogluconate dehydrogenase: A4V03_07025. Alternatively: 6-Phospho-D-gluconate + NAD+ <=> D-Ribulose 5-phosphate + CO2 + NADH + H+ (R10221, EC 1.1.1.343). Catalysed by 6-phosphogluconate dehydrogenase: A4V03_07025.

## Reaction sequence 3
(1) Glycine + Lipoylprotein <=> [Protein]-S8-aminomethyldihydrolipoyllysine + CO2 (R03425, EC 1.4.4.2). Catalysed by glycine cleavage system P protein (glycine dehydrogenase): A4V03_07290.
(2) [Protein]-S8-aminomethyldihydrolipoyllysine + Tetrahydrofolate <=> Dihydrolipoylprotein + 5,10-Methylenetetrahydrofolate + Ammonia (R04125, EC 2.1.2.10). Catalysed by glycine cleavage system T protein (aminomethyltransferase): A4V03_04360.
(3) Dihydrolipoylprotein => Lipoylprotein. Dihydrolipoylprotein + NAD+ <=> Lipoylprotein + NADH + H+ (R03815, EC 1.8.1.4). Catalysed by dihydrolipoyl dehydrogenase: A4V03_18325.
(4) From the substrate of step 2: Glycine + Tetrahydrofolate => Ammonia + 5,10-Methylenetetrahydrofolate. Glycine + Tetrahydrofolate + NAD+ <=> 5,10-Methylenetetrahydrofolate + Ammonia + CO2 + NADH + H+ (R01221, EC 1.4.1.27). Catalysed by glycine cleavage system P protein (glycine dehydrogenase): A4V03_07290; dihydrolipoyl dehydrogenase: A4V03_18325; glycine cleavage system T protein (aminomethyltransferase): A4V03_04360.

## Reaction sequence 4
(1) 3-Phospho-D-glycerate => 3-Phosphonooxypyruvate. 3-Phospho-D-glycerate + NAD+ <=> 3-Phosphonooxypyruvate + NADH + H+ (R01513, EC 1.1.1.95). Catalysed by D-3-phosphoglycerate dehydrogenase / 2-oxoglutarate reductase: A4V03_07230.
(2) 3-Phosphonooxypyruvate => O-Phospho-L-serine. O-Phospho-L-serine + 2-Oxoglutarate <=> 3-Phosphonooxypyruvate + L-Glutamate (R04173, EC 2.6.1.52). Catalysed by phosphoserine aminotransferase: A4V03_07225.
(3) O-Phospho-L-serine => L-Serine. O-Phospho-L-serine + H2O <=> L-Serine + Orthophosphate (R00582, EC 3.1.3.3). Catalysed by phosphoserine phosphatase: A4V03_08650.

## Reaction sequence 5
(1) Oxaloacetate + Acetyl-CoA <=> Citrate. Citrate + CoA <=> Acetyl-CoA + H2O + Oxaloacetate (R00351, EC 2.3.3.5). Catalysed by 2-methylcitrate synthase: A4V03_13480.
(2) Citrate => Isocitrate. Citrate <=> cis-Aconitate + H2O (R01325, EC 4.2.1.3). Catalysed by aconitate hydratase A / 2-methylisocitrate dehydratase: A4V03_13490. Then: Isocitrate <=> cis-Aconitate + H2O (R01900, EC 4.2.1.3). Catalysed by aconitate hydratase A / 2-methylisocitrate dehydratase: A4V03_13490. Alternatively: Citrate <=> Isocitrate (R01324, EC 4.2.1.3). Catalysed by aconitate hydratase A / 2-methylisocitrate dehydratase: A4V03_13490.
(3) Isocitrate => 2-Oxoglutarate. Isocitrate + NADP+ <=> Oxalosuccinate + NADPH + H+ (R01899, EC 1.1.1.42). Catalysed by isocitrate dehydrogenase: A4V03_13485. Then: Oxalosuccinate <=> 2-Oxoglutarate + CO2 (R00268, EC 1.1.1.42). Catalysed by isocitrate dehydrogenase: A4V03_13485. Alternatively: Isocitrate + NADP+ <=> 2-Oxoglutarate + CO2 + NADPH + H+ (R00267, EC 1.1.1.42). Catalysed by isocitrate dehydrogenase: A4V03_13485.

## Reaction sequence 6 (genes listed for only part of it)
(1) Pyruvate + Thiamin diphosphate => 2-(alpha-Hydroxyethyl)thiamine diphosphate. Reaction R00014.
(2) 2-(alpha-Hydroxyethyl)thiamine diphosphate + Enzyme N6-(lipoyl)lysine => [Dihydrolipoyllysine-residue acetyltransferase] S-acetyldihydrolipoyllysine + Thiamin diphosphate. Reaction R03270.
(3) [Dihydrolipoyllysine-residue acetyltransferase] S-acetyldihydrolipoyllysine => Acetyl-CoA + Enzyme N6-(dihydrolipoyl)lysine. Reaction R02569.
* Alternative to steps 1-3: Pyruvate => Acetyl-CoA. Pyruvate + CoA + NAD+ <=> Acetyl-CoA + CO2 + NADH + H+ (R00209, EC 1.2.1.104). Catalysed by dihydrolipoyl dehydrogenase: A4V03_18325. Alternatively: 2 Reduced ferredoxin + Acetyl-CoA + CO2 + 2 H+ <=> 2 Oxidized ferredoxin + Pyruvate + CoA (R01196, EC 1.2.7.1, 1.2.7.11). Catalysed by 2-oxoglutarate/2-oxoacid ferredoxin oxidoreductase subunit alpha: A4V03_06475, A4V03_17365; 2-oxoglutarate/2-oxoacid ferredoxin oxidoreductase subunit beta: A4V03_06470, A4V03_17370; pyruvate-ferredoxin/flavodoxin oxidoreductase: A4V03_12595. Alternatively: Pyruvate + CoA + Oxidized flavodoxin <=> Acetyl-CoA + CO2 + Reduced flavodoxin (R10866, EC 1.2.8.1). Catalysed by pyruvate-ferredoxin/flavodoxin oxidoreductase: A4V03_12595.
(4) Enzyme N6-(dihydrolipoyl)lysine => Enzyme N6-(lipoyl)lysine. Enzyme N6-(dihydrolipoyl)lysine + NAD+ <=> Enzyme N6-(lipoyl)lysine + NADH + H+ (R07618, EC 1.8.1.4). Catalysed by dihydrolipoyl dehydrogenase: A4V03_18325.

## Reaction sequence 7
(1) L-Serine => O-Acetyl-L-serine. L-Serine + Acetyl-CoA <=> O-Acetyl-L-serine + CoA (R00586, EC 2.3.1.30). Catalysed by serine O-acetyltransferase: A4V03_18610.
(2) O-Acetyl-L-serine + Hydrogen sulfide => L-Cysteine. O-Acetyl-L-serine + Hydrogen sulfide <=> L-Cysteine + Acetate (R00897, EC 2.5.1.47). Catalysed by cysteine synthase: A4V03_12860, A4V03_17920.

## Reaction sequence 8
(1) Acetyl-CoA <=> Acetyl phosphate. Acetyl-CoA + Orthophosphate <=> CoA + Acetyl phosphate (R00230, EC 2.3.1.8). Catalysed by phosphate acetyltransferase: A4V03_00525.
(2) Acetyl phosphate <=> Acetate. ATP + Acetate <=> ADP + Acetyl phosphate (R00315, EC 2.7.2.1). Catalysed by acetate kinase: A4V03_00530.

## Reaction sequence 9
(1) (S)-Malate <=> Pyruvate + CO2. (S)-Malate + NADP+ <=> Pyruvate + CO2 + NADPH + H+ (R00216, EC 1.1.1.40). Catalysed by malate dehydrogenase (oxaloacetate-decarboxylating)(NADP+): A4V03_13120.
(2) Pyruvate => Phosphoenolpyruvate. ATP + Pyruvate + Orthophosphate <=> AMP + Phosphoenolpyruvate + Diphosphate (R00206, EC 2.7.9.1). Catalysed by pyruvate, orthophosphate dikinase: A4V03_09580.

## Reaction sequence 10 (genes listed for only part of it)
(1) beta-D-Glucose 6-phosphate => D-Glucono-1,5-lactone 6-phosphate. Reaction R02736 (A4V03_07030), as in step 1 of reaction sequence 2. Alternatively: Reaction R10907 (A4V03_07030), as in step 1 of reaction sequence 2.
(2) D-Glucono-1,5-lactone 6-phosphate => 6-Phospho-D-gluconate. Reaction R02035 (A4V03_07035), as in step 2 of reaction sequence 2.
(3) 6-Phospho-D-gluconate => D-Ribulose 5-phosphate. Reaction R01528 (A4V03_07025), as in step 3 of reaction sequence 2. Alternatively: Reaction R10221 (A4V03_07025), as in step 3 of reaction sequence 2.
(4) D-Ribulose 5-phosphate <=> D-Xylulose 5-phosphate (R01529, EC 5.1.3.1). Catalysed by ribulose-phosphate 3-epimerase: A4V03_01680.
(5) From the product of step 3: D-Ribulose 5-phosphate <=> D-Ribose 5-phosphate. D-Ribose 5-phosphate <=> D-Ribulose 5-phosphate (R01056, EC 5.3.1.6). Catalysed by ribose 5-phosphate isomerase B: A4V03_06500.
(6) D-Ribose 5-phosphate + D-Xylulose 5-phosphate <=> Sedoheptulose 7-phosphate + D-Glyceraldehyde 3-phosphate. Sedoheptulose 7-phosphate + D-Glyceraldehyde 3-phosphate <=> D-Ribose 5-phosphate + D-Xylulose 5-phosphate (R01641, EC 2.2.1.1). Catalysed by transketolase: A4V03_06505.
(7) Sedoheptulose 7-phosphate + D-Glyceraldehyde 3-phosphate <=> D-Erythrose 4-phosphate + D-Fructose 6-phosphate. Reaction R08575.
(8) D-Erythrose 4-phosphate + D-Xylulose 5-phosphate <=> D-Fructose 6-phosphate + D-Glyceraldehyde 3-phosphate. D-Fructose 6-phosphate + D-Glyceraldehyde 3-phosphate <=> D-Erythrose 4-phosphate + D-Xylulose 5-phosphate (R01067, EC 2.2.1.1). Catalysed by transketolase: A4V03_06505.
(9) D-Fructose 6-phosphate <=> alpha-D-Glucose 6-phosphate. Reaction R13199 (A4V03_13745), as in step 2 of reaction sequence 1.
(10) alpha-D-Glucose 6-phosphate <=> beta-D-Glucose 6-phosphate (R02739, EC 5.3.1.9). Catalysed by glucose-6-phosphate isomerase: A4V03_13745.

## Reaction sequence 11 (genes listed for only part of it)
(1) Acetyl-CoA <=> Pyruvate. Reaction R01196 (A4V03_06475, A4V03_17365, A4V03_06470, A4V03_17370, A4V03_12595), as in the alternative to steps 1-3 of reaction sequence 6. Alternatively: Reaction R10866 (A4V03_12595), as in the alternative to steps 1-3 of reaction sequence 6.
(2) Pyruvate => Phosphoenolpyruvate. Reaction R00206 (A4V03_09580), as in step 2 of reaction sequence 9.
(3) Phosphoenolpyruvate => Oxaloacetate. Reaction R00345.
* Alternative to steps 2-3: Pyruvate => Oxaloacetate. ATP + Pyruvate + HCO3- <=> ADP + Orthophosphate + Oxaloacetate (R00344, EC 6.4.1.1). Catalysed by pyruvate carboxylase subunit B: A4V03_12475, A4V03_17835.
(4) Oxaloacetate <=> (S)-Malate. (S)-Malate + NAD+ <=> Oxaloacetate + NADH + H+ (R00342, EC 1.1.1.37). Catalysed by malate dehydrogenase: A4V03_01535, A4V03_15615.
(5) (S)-Malate <=> Fumarate. (S)-Malate <=> Fumarate + H2O (R01082, EC 4.2.1.2). Catalysed by fumarate hydratase, class I: A4V03_14265.
(6) Fumarate <=> Succinate. Quinone + Succinate <=> Hydroquinone + Fumarate (R02164, EC 1.3.5.1). Catalysed by succinate dehydrogenase flavoprotein subunit: sdhA (A4V03_17825); succinate dehydrogenase iron-sulfur subunit: A4V03_17830; succinate dehydrogenase cytochrome b subunit: A4V03_17820.
(7) Succinate <=> Succinyl-CoA. Reaction R00405.
(8) Succinyl-CoA <=> 2-Oxoglutarate. 2 Reduced ferredoxin + Succinyl-CoA + CO2 + 2 H+ <=> 2 Oxidized ferredoxin + 2-Oxoglutarate + CoA (R01197, EC 1.2.7.11, 1.2.7.3). Catalysed by 2-oxoglutarate/2-oxoacid ferredoxin oxidoreductase subunit alpha: A4V03_06475, A4V03_17365; 2-oxoglutarate/2-oxoacid ferredoxin oxidoreductase subunit beta: A4V03_06470, A4V03_17370; 2-oxoglutarate ferredoxin oxidoreductase subunit delta: A4V03_06480; 2-oxoglutarate ferredoxin oxidoreductase subunit gamma: A4V03_06465.
(9) 2-Oxoglutarate <=> Isocitrate. Reaction R00267 (A4V03_13485), as in step 3 of reaction sequence 5.
(10) Isocitrate => cis-Aconitate. Reaction R01900 (A4V03_13490), as in step 2 of reaction sequence 5.
(11) cis-Aconitate => Citrate. Reaction R01325 (A4V03_13490), as in step 2 of reaction sequence 5.
(12) Citrate => (3S)-Citryl-CoA. Reaction R01322.
(13) (3S)-Citryl-CoA => Oxaloacetate + Acetyl-CoA. Reaction R00354.

## Reaction sequence 12 (genes listed for only part of it)
(1) D-Gluconic acid => 2-Dehydro-3-deoxy-D-gluconate. Reaction R01538.
(2) 2-Dehydro-3-deoxy-D-gluconate => 2-Dehydro-3-deoxy-6-phospho-D-gluconate. ATP + 2-Dehydro-3-deoxy-D-gluconate <=> ADP + 2-Dehydro-3-deoxy-6-phospho-D-gluconate (R01541, EC 2.7.1.45). Catalysed by 2-dehydro-3-deoxygluconokinase: A4V03_10300.
(3) 2-Dehydro-3-deoxy-6-phospho-D-gluconate <=> D-Glyceraldehyde 3-phosphate + Pyruvate (R05605, EC 4.1.2.14). Catalysed by 2-dehydro-3-deoxyphosphogluconate aldolase / (4S)-4-hydroxy-2-oxoglutarate aldolase: A4V03_10290.
(4) D-Glyceraldehyde 3-phosphate <=> 3-Phospho-D-glyceroyl phosphate. Reaction R01061 (A4V03_02730), as in step 6 of reaction sequence 1.
(5) 3-Phospho-D-glyceroyl phosphate <=> 3-Phospho-D-glycerate. Reaction R01512 (A4V03_12355), as in step 7 of reaction sequence 1.

## Reaction sequence 13
(1) Propanoyl-CoA => (S)-Methylmalonyl-CoA. ATP + Propanoyl-CoA + HCO3- <=> ADP + Orthophosphate + (S)-Methylmalonyl-CoA (R01859, EC 6.4.1.3). Catalysed by propionyl-CoA carboxylase beta subunit: A4V03_12980.
(2) (S)-Methylmalonyl-CoA => (R)-Methylmalonyl-CoA. (R)-Methylmalonyl-CoA <=> (S)-Methylmalonyl-CoA (R02765, EC 5.1.99.1). Catalysed by methylmalonyl-CoA/ethylmalonyl-CoA epimerase: A4V03_12420.
(3) (R)-Methylmalonyl-CoA <=> Succinyl-CoA (R00833, EC 5.4.99.2). Catalysed by methylmalonyl-CoA mutase: A4V03_13655, A4V03_13660.

## Further reactions
* Acetyl-CoA => Malonyl-CoA. ATP + Acetyl-CoA + HCO3- <=> ADP + Orthophosphate + Malonyl-CoA (R00742, EC 6.4.1.2). Catalysed by acetyl-CoA carboxylase, biotin carboxylase subunit: A4V03_12970.
* (2S)-Ethylmalonyl-CoA <=> (2R)-Ethylmalonyl-CoA (R09979, EC 5.1.99.1). Catalysed by methylmalonyl-CoA/ethylmalonyl-CoA epimerase: A4V03_12420.
* D-Erythrose 4-phosphate + Glycerone phosphate => Sedoheptulose 1,7-bisphosphate. Sedoheptulose 1,7-bisphosphate <=> Glycerone phosphate + D-Erythrose 4-phosphate (R01829, EC 4.1.2.13). Catalysed by fructose-bisphosphate aldolase, class II: A4V03_12445.
* Glycine => L-Serine. 5,10-Methylenetetrahydrofolate + Glycine + H2O <=> Tetrahydrofolate + L-Serine (R00945, EC 2.1.2.1). Catalysed by glycine hydroxymethyltransferase: glyA (A4V03_09135).
* Hydroxypyruvate => D-Glycerate. D-Glycerate + NAD+ <=> Hydroxypyruvate + NADH + H+ (R01388, EC 1.1.1.29). Catalysed by glycerate dehydrogenase: A4V03_07090.
* Acetate => Acetyl-CoA. ATP + Acetate + CoA <=> AMP + Diphosphate + Acetyl-CoA (R00235, EC 6.2.1.1). Catalysed by acetyl-CoA synthetase: A4V03_00805.
* Formate + Tetrahydrofolate => 10-Formyltetrahydrofolate. Tetrahydrofolate + Formate + ATP <=> ADP + Orthophosphate + 10-Formyltetrahydrofolate (R00943, EC 6.3.4.3). Catalysed by formate--tetrahydrofolate ligase: A4V03_09140.
* 10-Formyltetrahydrofolate => 5,10-Methenyltetrahydrofolate. 5,10-Methenyltetrahydrofolate + H2O <=> 10-Formyltetrahydrofolate + H+ (R01655, EC 3.5.4.9). Catalysed by methylenetetrahydrofolate dehydrogenase (NADP+) / methenyltetrahydrofolate cyclohydrolase: A4V03_12085.
* 5,10-Methenyltetrahydrofolate => 5,10-Methylenetetrahydrofolate. 5,10-Methylenetetrahydrofolate + NADP+ <=> 5,10-Methenyltetrahydrofolate + NADPH (R01220, EC 1.5.1.5). Catalysed by methylenetetrahydrofolate dehydrogenase (NADP+) / methenyltetrahydrofolate cyclohydrolase: A4V03_12085.
* 5,10-Methylenetetrahydrofolate => 5-Methyltetrahydrofolate. 5-Methyltetrahydrofolate + NAD+ <=> 5,10-Methylenetetrahydrofolate + NADH + H+ (R07168, EC 1.5.1.54). Catalysed by methylenetetrahydrofolate reductase (NADH): A4V03_01105.
* Oxaloacetate => Phosphoenolpyruvate. ATP + Oxaloacetate <=> ADP + Phosphoenolpyruvate + CO2 (R00341, EC 4.1.1.49). Catalysed by phosphoenolpyruvate carboxykinase (ATP): A4V03_16715.
* D-Ribose 5-phosphate <=> 5-Phospho-alpha-D-ribose 1-diphosphate. ATP + D-Ribose 5-phosphate <=> AMP + 5-Phospho-alpha-D-ribose 1-diphosphate (R01049, EC 2.7.6.1). Catalysed by ribose-phosphate pyrophosphokinase: A4V03_08950.
* (Z)-But-2-ene-1,2,3-tricarboxylate <=> (2S,3R)-3-Hydroxybutane-1,2,3-tricarboxylate. (2S,3R)-3-Hydroxybutane-1,2,3-tricarboxylate <=> (Z)-But-2-ene-1,2,3-tricarboxylate + H2O (R04425, EC 4.2.1.99). Catalysed by aconitate hydratase A / 2-methylisocitrate dehydratase: A4V03_13490.
* 2-Oxoglutarate => Succinyl-CoA. 2-Oxoglutarate + CoA + NAD+ <=> Succinyl-CoA + CO2 + NADH + H+ (R08549, EC 1.2.1.105). Catalysed by dihydrolipoyl dehydrogenase: A4V03_18325.
* alpha-D-Glucose 6-phosphate <=> beta-D-Fructose 6-phosphate (R02740, EC 5.3.1.9). Catalysed by glucose-6-phosphate isomerase: A4V03_13745.
* L-Serine => Ammonia + Pyruvate. L-Serine <=> Pyruvate + Ammonia (R00220, EC 4.3.1.17). Catalysed by L-serine dehydratase: A4V03_05385.

Name of this pathway: Carbon metabolism - Bacteroides caecimuris
KEGG pathway bcae01200
Class: Pathway map

## Modules complete in this genome
* Serine biosynthesis, glycerate-3P => serine (M00020)
* Cysteine biosynthesis, serine => cysteine (M00021)
* Citrate cycle, first carbon oxidation, oxaloacetate => 2-oxoglutarate (M00010)
* Glycolysis, core module involving three-carbon compounds (M00002)
* PRPP biosynthesis, ribose-5P => PRPP (M00005)
* Pentose phosphate pathway, oxidative phase, glucose-6P => ribulose-5P (M00006)
* Glycolysis (Embden-Meyerhof pathway), glucose => pyruvate (M00001)
* Glycine cleavage system (M00621)
* Phosphate acetyltransferase-acetate kinase pathway, acetyl-CoA => acetate (M00579)
* Pyruvate oxidation, pyruvate => acetyl-CoA (M00307)
* CAM (Crassulacean acid metabolism), light (M00169)
